AGORA2 Salmonella enterica subsp enterica serovar Enteritidis str 2010K 2599: Urea cycle
Organism: Salmonella enterica subsp enterica serovar Enteritidis str 2010K 2599
7 reactions and 10 genes.

1. N-acetylglutamate synthase (ACGS), EC 2.3.1.1
   Acetyl-CoA + L-glutamate -> N-acetyl-L-glutamate(2-) + CoA + H+  (cytosol)
   Genes: 1182758.3.1857_1.peg

2. Acetylornithine deacetylase, reversible (ACODAr), EC 3.5.1.14, 3.5.1.16
   N(2)-acetyl-L-ornithine + H2O <-> Acetate + Ornithine  (cytosol)
   Genes: 1182758.3.3911_14.peg or 1182758.3.4553_8.peg or 1182758.3.800_10.peg

3. ornithine carbamoyltransferase (OCBT), EC 2.1.3.3
   Carbamoyl phosphate + Ornithine <-> L-citrulline + H+ + phosphate  (cytosol)
   Genes: 1182758.3.2136_21.peg or 1182758.3.2142_21.peg

4. Ornithine Decarboxylase (ORNDC), EC 4.1.1.17
   H+ + Ornithine -> CO2 + Putrescine  (cytosol)
   Genes: YS1_RS0109850 or YS1_RS0106170

5. Spermidine Synthase (SPMS), EC 2.5.1.16
   S-Adenosylmethioninamine + Putrescine -> 5-Methylthioadenosine + H+ + Spermidine  (cytosol)
   Genes: YS1_RS0116120

6. N-acetyl-g-glutamyl-phosphate reductase (AGPR), EC 1.2.1.38
   2-acetamido-5-oxopentanoate + NADP+ + phosphate <-> N-acetyl-L-gamma-glutamyl phosphate(3-) + H+ + NADPH  (cytosol)
   Genes: 1182758.3.3733.peg

7. L-Glutamate 5-Semialdehyde Dehydratase (Spontaneous) (G5SADs)
   L-Glutamate 5-semialdehyde -> 1-Pyrroline-5-carboxylate + H2O + H+  (cytosol)

Genes: 1182758.3.1857_1.peg, 1182758.3.3911_14.peg, 1182758.3.4553_8.peg, 1182758.3.800_10.peg, 1182758.3.3733.peg, 1182758.3.2136_21.peg, 1182758.3.2142_21.peg, YS1_RS0109850, YS1_RS0106170, YS1_RS0116120